ubiquinol-10 biosynthesis (eukaryotic) in an organism or community that the file does not name
Subsystem of filtered-Reactions.tbl (DriesClose/Validation-PaRMMoSaHN), a genome-scale metabolic model of an organism or community that the file does not name. It holds 5 reactions and 2 genes.

reaction | equation | compartment | EC | gene rule | PMID
rxn03391 | S-Adenosyl-L-methionine + 2-Hexaprenyl-6-methoxy-1,4-benzoquinone => H+ + S-Adenosyl-homocysteine + 2-Hexaprenyl-3-methyl-6-methoxy-1,4-benzoquinone | cytosol | 2.1.1.201 | MAHDIM_09405 | -
rxn03397_c0 | S-Adenosyl-L-methionine + 2-Octaprenyl-6-methoxy-1,4-benzoquinone => H+ + S-Adenosyl-homocysteine + 2-Octaprenyl-3-methyl-6-methoxy-1,4-benzoquinone | cytosol | 2.1.1.201 | MAHDIM_09405 | -
2-Octaprenyl-6-methoxy-benzoquinol methylase | S-Adenosyl-L-methionine + 2-Octaprenyl-6-methoxy-1,4-benzoquinol => H+ + S-Adenosyl-homocysteine + 2-Octaprenyl3-methyl-6-methoxy- 1,4-benzoquinol | cytosol | 2.1.1.201 | MAHDIM_09405 | -
(2E,6E)-farnesyl-diphosphate:isopentenyl-diphosphate farnesyltranstransferase (adding 7 isopentenyl units) | 7 Isopentenyldiphosphate + Farnesyldiphosphate => 7 PPi + 7 H+ + all trans Decaprenyl diphosphate | cytosol | 2.5.1.91 | MAHDIM_07630 | -
R08774 | S-Adenosyl-L-methionine + 2-Polyprenyl-6-methoxy-1,4-benzoquinone => H+ + S-Adenosyl-homocysteine + 2-Polyprenyl-3-methyl-6-methoxy-1,4-benzoquinone | cytosol | 2.1.1.201 | MAHDIM_09405 | -

Genes: MAHDIM_09405, MAHDIM_07630